One subsystem of 290052.5 (emmamglass/ProbioticsAndWomensHealth), a genome-scale metabolic model of Acetivibrio ethanolgignens: 10 reactions and 5 genes.
The model file names no subsystems; reactions are grouped by the subsystem or pathway that their identifiers have in BiGG, VMH, KEGG or MetaCyc, so a group may be only a fragment of its pathway.
The model names genes by KEGG entries, such as ptq:P700755_003251. These are probably homologs, not this organism's own genes.

- H2CO3 + ATP + Propionyl-CoA → D-methylmalonyl-CoA + ADP + Phosphate + H+ in the cytosol. Propionyl-Coa Carboxylase (EC 6.4.1.3), encoded by ptq:P700755_003251.
- L-methylmalonyl-CoA ⇌ D-methylmalonyl-CoA in the cytosol. Methylmalonyl-Coa Epimerase (EC 5.1.99.1), encoded by plum:A4R40_21640.
- 3-Oxo-2-methylpropanoate + H2O + NAD ⇌ NADH + 2 H+ + Methylmalonate in the cytosol. (S)-Methylmalonate semialdehyde:NAD+ oxidoreductase (EC 1.2.1.3), encoded by cct:CC1_31970.
- 2-Oxoglutarate + L-Valine ⇌ L-Glutamate + 3-Methyl-2-oxobutanoate in the cytosol. Valine Transaminase (EC 2.6.1.42, 2.6.1.6), encoded by blau:DQQ01_11985.
- L-Isoleucine + 2-Oxoglutarate ⇌ L-Glutamate + 3MOP in the cytosol. Isoleucine Transaminase (EC 2.6.1.42), encoded by blau:DQQ01_11985.
- L-Leucine + 2-Oxoglutarate ⇌ 4MOP + L-Glutamate in the cytosol. BRANCHED-CHAINAMINOTRANSFERLEU-RXN (EC 2.6.1.42, 2.6.1.6, 2.6.1.67), encoded by blau:DQQ01_11985.
- TPP + H+ + 4MOP ⇌ 3-Methyl-1-hydroxybutyl-TPP + CO2 in the cytosol. 3-methyl-2-oxobutanoate dehydrogenase, 4-Methyl-2-oxopentanoate transforming (EC 1.2.4.4), encoded by nba:CUN60_05185.
- TPP + H+ + 3MOP ⇌ 2-Methyl-1-hydroxybutyl-TPP + CO2 in the cytosol. 3-methyl-2-oxobutanoate dehydrogenase, 3-Methyl-2-oxopentanoate transforming (EC 1.2.4.4), encoded by nba:CUN60_05185.
- TPP + H+ + 3-Methyl-2-oxobutanoate ⇌ CO2 + 2-Methyl-1-hydroxypropyl-TPP in the cytosol. 3-methyl-2-oxobutanoate dehydrogenase (EC 1.2.4.4), encoded by nba:CUN60_05185.
- 2-Methyl-1-hydroxypropyl-TPP + Lipoamide ⇌ TPP + S-(2-Methylpropionyl)-dihydrolipoamide in the cytosol. 3-methyl-2-oxobutanoate dehydrogenase, 2-Methyl-1-hydroxypropyl-ThPP transforming (EC 1.2.4.4), encoded by nba:CUN60_05185.

Subsystem: Valine, leucine and isoleucine degradation